A KEGG organism pathway
Organism: Arthrobacter sp. NyZ413 (Prokaryotes > Bacteria > Actinomycetota > Arthrobacter)
Projected from a reference pathway through KEGG orthologs, so not all of it need apply to this organism.

[Reactions]
  L-Glutamate => L-Glutamyl 5-phosphate. ATP + L-Glutamate <=> ADP + L-Glutamyl 5-phosphate (R00239, EC 2.7.2.11). Catalysed by glutamate 5-kinase: proB (ABCW42_12600).
  L-Glutamyl 5-phosphate => L-Glutamate 5-semialdehyde. L-Glutamate 5-semialdehyde + Orthophosphate + NADP+ <=> L-Glutamyl 5-phosphate + NADPH + H+ (R03313, EC 1.2.1.41). Catalysed by glutamate-5-semialdehyde dehydrogenase: ABCW42_12595.

This pathway is Carbapenem biosynthesis - Arthrobacter sp. NyZ413.
KEGG pathway artn00332
Class: Metabolism > Biosynthesis of other secondary metabolites
